# Nitrogen cycle - Desulforamulus ruminis
KEGG pathway dru01310
Organism: Desulforamulus ruminis (Prokaryotes > Bacteria > Clostridia > Desulforamulus)
Derived from the reference map by orthology, which does not show that the pathway is active here.
Class: Pathway map

[Reactions]
  Nitrogen => Ammonia. 16 ATP + Nitrogen + 8 Reduced ferredoxin + 8 H+ + 16 H2O <=> 16 Orthophosphate + 16 ADP + 8 Oxidized ferredoxin + 2 Ammonia + Hydrogen (R05185, EC 1.18.6.1). Catalysed by nitrogenase molybdenum-iron protein alpha chain: Desru_3451; nitrogenase iron protein NifH: Desru_3454; nitrogenase molybdenum-iron protein beta chain: Desru_3450.
  Nitrous oxide => Nitrogen. Nitrogen + 2 Ferricytochrome c + H2O <=> Nitrous oxide + 2 Ferrocytochrome c + 2 H+ (R02804, EC 1.7.2.4). Catalysed by nitrous-oxide reductase: Desru_1528.

[Modules complete in this genome]
  Nitrogen fixation, nitrogen => ammonia (M00175)
